Lactobacillus delbrueckii subsp. bulgaricus strain Vib44 (Tjmoutinho/Lactobacillus): Cysteine and methionine metabolism
Organism: Lactobacillus delbrueckii subsp. bulgaricus
15 reactions and 20 genes.
The model file names no subsystems; reactions are grouped by the subsystem or pathway that their identifiers have in BiGG, VMH, KEGG or MetaCyc, so a group may be only a fragment of its pathway.

- Acetyl-CoA + L-Serine -> CoA + O-Acetyl-L-serine in the cytosol. acetyl-CoA:L-serine O-acetyltransferase (EC 2.3.1.30), encoded by 1585_._11_._peg_._964 or 1585_._11_._peg_._965.
- H2S + O-Acetyl-L-serine -> Acetate + L-Cysteine in the cytosol. O3-acetyl-L-serine:hydrogen-sulfide 2-amino-2-carboxyethyltransferase (EC 2.5.1.47, 2.5.1.65), encoded by 1585_._11_._peg_._1090.
- L-Cysteine + O-Acetyl-L-homoserine <-> Acetate + H+ + Cystathionine in the cytosol. O-Acetyl-L-homoserine succinate-lyase (adding cysteine) (EC 2.5.1.48), encoded by 1585_._11_._peg_._1063.
- H2O + L-Cysteine -> NH3 + Pyruvate + H+ + H2S in the cytosol. L-Cysteine hydrogen-sulfide-lyase (deaminating; pyruvate-forming) (EC 4.1.99.1, 4.4.1.1, 4.4.1.28), encoded by 1585_._11_._peg_._963.
- H2S + O-Succinyl-L-homoserine -> Succinate + Homocysteine in the cytosol. O4-succinyl-L-homoserine:hydrogen sulfide S-(3-amino-3-carboxypropyl)transferase (EC 2.5.1.-, 2.5.1.48), encoded by 1585_._11_._peg_._333 or 1585_._11_._peg_._334.
- S-Adenosyl-L-methionine + Homocysteine -> S-Adenosyl-homocysteine + L-Methionine + H+ in the cytosol. S-Adenosyl-L-methionine:L-homocysteine S-methyltransferase (EC 2.1.1.10), encoded by 1585_._11_._peg_._207 or 1585_._11_._peg_._208 or 1585_._11_._peg_._265.
- H2O + S-Adenosyl-homocysteine <-> Adenine + S-Ribosylhomocysteine in the cytosol. S-Adenosyl-L-homocysteine homocysteinylribohydrolase (EC 3.2.2.9), encoded by 1585_._11_._peg_._718 and 1585_._11_._peg_._718.
- H2O + 5-Methylthioadenosine <-> Adenine + 5-Methylthio-D-ribose in the cytosol. Methylthioadenosine methylthioribohydrolase (EC 3.2.2.16, 3.2.2.9), encoded by 1585_._11_._peg_._718 and 1585_._11_._peg_._718.
- Homocysteine + 5-Methyltetrahydropteroyltri-L-glutamate <-> L-Methionine + Tetrahydropteroyltri-L-glutamate in the cytosol. 5-Methyltetrahydropteroyltri-L-glutamate:L-homocysteine S-methyltransferase (EC 2.1.1.14), encoded by 1585_._11_._peg_._953.
- H2O + ATP + L-Methionine -> Phosphate + PPi + S-Adenosyl-L-methionine + H+ in the cytosol. ATP:L-methionine S-adenosyltransferase (EC 2.5.1.6), encoded by 1585_._11_._peg_._1205.
- H2S + O-Acetyl-L-homoserine -> Acetate + Homocysteine in the cytosol. O-acetyl-L-homoserine:hydrogen sulfide S-(3-amino-3-carboxypropyl)transferase (EC 2.5.1.49, 4.2.99.10), encoded by 1585_._11_._peg_._333 or 1585_._11_._peg_._334.
- H2S2O3 + O-Acetyl-L-homoserine + trdrd -> Acetate + H+ + Sulfite + Homocysteine + trdox in the cytosol. O-acetyl-L-homoserine acetate-lyase (L-homocysteine forming), encoded by 1585_._11_._peg_._333 or 1585_._11_._peg_._334.
- NAD + 3-Mercaptolactate <-> NADH + H+ + Mercaptopyruvate in the cytosol. 3-Mercaptolactate:NAD+ oxidoreductase (EC 1.1.1.27), encoded by 1585_._11_._peg_._44 or 1585_._11_._peg_._74.
- Succinyl-CoA + L-Homoserine -> CoA + O-Succinyl-L-homoserine in the cytosol. Succinyl-CoA:L-homoserine O-succinyltransferase (EC 2.3.1.46), encoded by 1585_._11_._peg_._1089 or 1585_._11_._peg_._61 or 1585_._11_._peg_._819 or 1585_._11_._peg_._820 or 1585_._11_._peg_._821.
- H2O + O-Succinyl-L-homoserine -> NH3 + Succinate + H+ + 2-Oxobutyrate in the cytosol. O-Succinyl-L-homoserine succinate-lyase (deaminating; 2-oxobutanoate-forming) (EC 2.5.1.48, 4.3.1.-), encoded by 1585_._11_._peg_._1063.